KBase model GCF_000012545.1: Streptomycin biosynthesis
Organism: Methanosphaera stadtmanae DSM 3091
6 reactions and 6 genes.
The model file names no subsystems; reactions are grouped by the subsystem or pathway that their identifiers have in BiGG, VMH, KEGG or MetaCyc, so a group may be only a fragment of its pathway.

1. dTTP:alpha-D-glucose-1-phosphate thymidylyltransferase (rxn01675_c0), EC 2.7.7.24
   Glucose-1-phosphate + TTP <-> PPi + dTDPglucose  (cytosol)
   Genes: MSP_RS05460
   KEGG R02328

2. dTDPglucose 4,6-hydro-lyase (rxn01997_c0), EC 4.2.1.46
   dTDPglucose -> H2O + dTDP-4-oxo-6-deoxy-D-glucose  (cytosol)
   Genes: rfbG and rfbB
   KEGG R06513

3. dTDP-4-dehydro-6-deoxy-D-glucose 3,5-epimerase (rxn02000_c0), EC 5.1.3.13
   dTDP-4-oxo-6-deoxy-D-glucose <-> dTDP-4-oxo-L-rhamnose  (cytosol)
   Genes: rfbC
   KEGG R06514

4. dTDP-6-deoxy-L-mannose:NADP+ 4-oxidoreductase (rxn02003_c0), EC 1.1.1.133
   NADP + dTDP-rhamnose <-> NADPH + H+ + dTDP-4-oxo-L-rhamnose  (cytosol)
   Genes: rfbD
   KEGG R02777

5. 1D-myo-Inositol 3-phosphate phosphohydrolase (rxn00883_c0), EC 3.1.3.25
   H2O + Inositol 3-phosphate -> Phosphate + L-Inositol  (cytosol)
   Genes: MSP_RS06595
   KEGG R01187

6. myo-Inositol:NAD+ 2-oxidoreductase (rxn00879_c0), EC 1.1.1.18
   NAD + L-Inositol -> NADH + H+ + 2-Inosose  (cytosol)
   KEGG R01183